Cardiolipin Biosynthesis CL(8:0/14:0/15:0/24:0) (SMP0308893)

Organism: Mus musculus
Category: Metabolite Pathway / Metabolic

Description:
Cardiolipin (CL) is an important component of the inner mitochondrial membrane where it constitutes about 20% of the total lipid composition. It is essential for the optimal function of numerous enzymes that are involved in mitochondrial energy metabolism (Wikipedia). Cardiolipin biosynthesis occurs mainly in the mitochondria, but there also exists an alternative synthesis route for CDP-diacylglycerol that takes place in the endoplasmic reticulum. This second route may supplement this pathway. All membrane-localized enzymes are coloured dark green in the image. First, dihydroxyacetone phosphate (or glycerone phosphate) from glycolysis is used by the cytosolic enzyme glycerol-3-phosphate dehydrogenase [NAD(+)] to synthesize sn-glycerol 3-phosphate. Second, the mitochondrial outer membrane enzyme glycerol-3-phosphate acyltransferase esterifies an acyl-group to the sn-1 position of sn-glycerol 3-phosphate to form 1-acyl-sn-glycerol 3-phosphate (lysophosphatidic acid or LPA). Third, the enzyme 1-acyl-sn-glycerol-3-phosphate acyltransferase converts LPA into phosphatidic acid (PA or 1,2-diacyl-sn-glycerol 3-phosphate) by esterifying an acyl-group to the sn-2 position of the glycerol backbone. PA is then transferred to the inner mitochondrial membrane to continue cardiolipin synthesis. Fourth, magnesium-dependent phosphatidate cytidylyltransferase catalyzes the conversion of PA into CDP-diacylglycerol. Fifth, CDP-diacylglycerol--glycerol-3-phosphate 3-phosphatidyltransferase synthesizes phosphatidylglycerophosphate (PGP). Sixth, phosphatidylglycerophosphatase and protein-tyrosine phosphatase dephosphorylates PGP to form phosphatidylglycerol (PG). Last, cardiolipin synthase catalyzes the synthesis of cardiolipin by transferring a phosphatidyl group from a second CDP-diacylglycerol to PG. It requires a divalent metal cation cofactor.

References:
PMID 3027100, PMID 3755721, PMID 3015943, PMID 1721057, PMID 16682971, PMID 16141072